Pathway: Metabolic pathways - Poseidonibacter lekithochrous (part 2 of 7)
KEGG pathway alk01100
Organism: Poseidonibacter lekithochrous (Prokaryotes > Bacteria > Campylobacterota > Poseidonibacter)
The steps and any description are KEGG's general ones. This genome's genes are matched to them by orthology.

Lysine biosynthesis, succinyl-DAP pathway, aspartate => lysine (module M00016, complete in this genome)
Step 8: LL-2,6-Diaminoheptanedioate <=> meso-2,6-Diaminoheptanedioate (R02735, EC 5.1.1.7). Catalysed by diaminopimelate epimerase: dapF (ALEK_0137).
Step 9: meso-2,6-Diaminoheptanedioate <=> L-Lysine. meso-2,6-Diaminoheptanedioate <=> L-Lysine + CO2 (R00451, EC 4.1.1.20). Catalysed by diaminopimelate decarboxylase: lysA (ALEK_0326).

Methionine biosynthesis, aspartate => homoserine => methionine (module M00017, complete in this genome)
Step 1: L-Aspartate <=> 4-Phospho-L-aspartate. Reaction R00480 (lysC), as in step 1 of module M00016.
Step 2: 4-Phospho-L-aspartate <=> L-Aspartate 4-semialdehyde. Reaction R02291 (asd), as in step 2 of module M00016.
Step 3: L-Aspartate 4-semialdehyde <=> L-Homoserine. L-Homoserine + NAD+ <=> L-Aspartate 4-semialdehyde + NADH + H+ (R01773, EC 1.1.1.3). Catalysed by homoserine dehydrogenase: hom (ALEK_0121). Alternatively: L-Homoserine + NADP+ <=> L-Aspartate 4-semialdehyde + NADPH + H+ (R01775, EC 1.1.1.3). Catalysed by homoserine dehydrogenase: hom.
Step 4: L-Homoserine <=> O-Succinyl-L-homoserine. Succinyl-CoA + L-Homoserine <=> CoA + O-Succinyl-L-homoserine (R01777, EC 2.3.1.46). Catalysed by homoserine O-acetyltransferase/O-succinyltransferase: metX (ALEK_1620).
Step 5: O-Succinyl-L-homoserine <=> L-Cystathionine. O-Succinyl-L-homoserine + L-Cysteine <=> L-Cystathionine + Succinate (R03260, EC 2.5.1.48). Catalysed by cystathionine gamma-synthase: ALEK_0880.
Step 6: From the product of step 3: L-Homoserine <=> O-Phospho-L-homoserine. ATP + L-Homoserine <=> ADP + O-Phospho-L-homoserine (R01771, EC 2.7.1.39). Catalysed by homoserine kinase: thrB (ALEK_0432).
Step 7: O-Phospho-L-homoserine <=> L-Cystathionine. Reaction R13363. No gene is listed for this step.
Step 8: L-Cystathionine <=> L-Homocysteine. L-Cystathionine + H2O <=> L-Homocysteine + Ammonia + Pyruvate (R01286, EC 4.4.1.13). Catalysed by cysteine-S-conjugate beta-lyase: metC (ALEK_0881); cysteine-S-conjugate beta-lyase: ALEK_2964.
Step 9: L-Homocysteine <=> L-Methionine. 5-Methyltetrahydrofolate + L-Homocysteine <=> Tetrahydrofolate + L-Methionine (R00946, EC 2.1.1.13). Catalysed by 5-methyltetrahydrofolate--homocysteine methyltransferase: metH (ALEK_0178).

Deoxyribonucleotide biosynthesis, ADP/GDP/CDP/UDP => dATP/dGTP/dCTP/dUTP (module M00053, complete in this genome)
Step 1: ADP <=> dADP. dADP + Thioredoxin disulfide + H2O <=> Thioredoxin + ADP (R02017, EC 1.17.4.1). Catalysed by ribonucleoside-diphosphate reductase alpha chain: nrdA (ALEK_0014); ribonucleoside-diphosphate reductase beta chain: nrdB (ALEK_0015).
Step 2: dADP <=> dATP. ATP + dADP <=> ADP + dATP (R01137, EC 2.7.4.6). Catalysed by nucleoside-diphosphate kinase: ndk (ALEK_3042).
Step 3: New starting compound: GDP <=> dGDP. dGDP + Thioredoxin disulfide + H2O <=> GDP + Thioredoxin (R02019, EC 1.17.4.1). Catalysed by ribonucleoside-diphosphate reductase alpha chain: nrdA; ribonucleoside-diphosphate reductase beta chain: nrdB.
Step 4: dGDP <=> dGTP. ATP + dGDP <=> ADP + dGTP (R01857, EC 2.7.4.6). Catalysed by nucleoside-diphosphate kinase: ndk.
Step 5: New starting compound: CDP <=> dCDP. dCDP + Thioredoxin disulfide + H2O <=> Thioredoxin + CDP (R02024, EC 1.17.4.1). Catalysed by ribonucleoside-diphosphate reductase alpha chain: nrdA; ribonucleoside-diphosphate reductase beta chain: nrdB.
Step 6: dCDP <=> dCTP. ATP + dCDP <=> ADP + dCTP (R02326, EC 2.7.4.6). Catalysed by nucleoside-diphosphate kinase: ndk.
Step 7: New starting compound: UDP <=> dUDP. dUDP + Thioredoxin disulfide + H2O <=> Thioredoxin + UDP (R02018, EC 1.17.4.1). Catalysed by ribonucleoside-diphosphate reductase alpha chain: nrdA; ribonucleoside-diphosphate reductase beta chain: nrdB.
Step 8: dUDP <=> dUTP. ATP + dUDP <=> ADP + dUTP (R02331, EC 2.7.4.6). Catalysed by nucleoside-diphosphate kinase: ndk.

Gluconeogenesis, oxaloacetate => fructose-6P (module M00003, complete in this genome)
Step 1: Oxaloacetate <=> Phosphoenolpyruvate. ATP + Oxaloacetate <=> ADP + Phosphoenolpyruvate + CO2 (R00341, EC 4.1.1.49). Catalysed by phosphoenolpyruvate carboxykinase (ATP): pckA (ALEK_1827).
Step 2: Phosphoenolpyruvate <=> 2-Phospho-D-glycerate. 2-Phospho-D-glycerate <=> Phosphoenolpyruvate + H2O (R00658, EC 4.2.1.11). Catalysed by enolase 1/2/3: eno (ALEK_3287).
Step 3: 2-Phospho-D-glycerate <=> 3-Phospho-D-glycerate (R01518, EC 5.4.2.12). Catalysed by 2,3-bisphosphoglycerate-independent phosphoglycerate mutase: pgm (ALEK_2935).
Step 4: 3-Phospho-D-glycerate <=> 3-Phospho-D-glyceroyl phosphate. ATP + 3-Phospho-D-glycerate <=> ADP + 3-Phospho-D-glyceroyl phosphate (R01512, EC 2.7.2.3). Catalysed by phosphoglycerate kinase: pgk (ALEK_0323).
Step 5: 3-Phospho-D-glyceroyl phosphate <=> D-Glyceraldehyde 3-phosphate. D-Glyceraldehyde 3-phosphate + Orthophosphate + NAD+ <=> 3-Phospho-D-glyceroyl phosphate + NADH + H+ (R01061, EC 1.2.1.12). Catalysed by glyceraldehyde 3-phosphate dehydrogenase (phosphorylating): ALEK_0143, gapA (ALEK_0322).
Step 6: D-Glyceraldehyde 3-phosphate <=> Glycerone phosphate (R01015, EC 5.3.1.1). Catalysed by triosephosphate isomerase (TIM): tpiA (ALEK_0324).
Step 7: Glycerone phosphate + D-Glyceraldehyde 3-phosphate <=> D-Fructose 1,6-bisphosphate. D-Fructose 1,6-bisphosphate <=> Glycerone phosphate + D-Glyceraldehyde 3-phosphate (R01068, EC 4.1.2.13). Catalysed by fructose-bisphosphate aldolase, class II: fbaA (ALEK_0600).
Step 8: D-Fructose 1,6-bisphosphate <=> D-Fructose 6-phosphate. D-Fructose 1,6-bisphosphate + H2O <=> D-Fructose 6-phosphate + Orthophosphate (R00762, EC 3.1.3.11). Catalysed by fructose-1,6-bisphosphatase I: fbp (ALEK_1835).

PreQ1 biosynthesis, GTP => 7-Aminomethyl-7-deazaguanine (module M00988, complete in this genome)
Step 1: GTP <=> Formamidopyrimidine nucleoside triphosphate. GTP + H2O <=> Formamidopyrimidine nucleoside triphosphate (R00428, EC 3.5.4.16). Catalysed by GTP cyclohydrolase IA: folE (ALEK_2735); GTP cyclohydrolase I: ALEK_2874.
Step 2: Formamidopyrimidine nucleoside triphosphate <=> 2,5-Diaminopyrimidine nucleoside triphosphate. Formamidopyrimidine nucleoside triphosphate + H2O <=> 2,5-Diaminopyrimidine nucleoside triphosphate + Formate (R05046, EC 3.5.4.16). Catalysed by GTP cyclohydrolase IA: folE; GTP cyclohydrolase I: ALEK_2874.
Step 3: 2,5-Diaminopyrimidine nucleoside triphosphate <=> 2,5-Diamino-6-(5'-triphosphoryl-3',4'-trihydroxy-2'-oxopentyl)-amino-4-oxopyrimidine (R05048, EC 3.5.4.16). Catalysed by GTP cyclohydrolase IA: folE; GTP cyclohydrolase I: ALEK_2874.
Step 4: 2,5-Diamino-6-(5'-triphosphoryl-3',4'-trihydroxy-2'-oxopentyl)-amino-4-oxopyrimidine <=> 7,8-Dihydroneopterin 3'-triphosphate. 7,8-Dihydroneopterin 3'-triphosphate + H2O <=> 2,5-Diamino-6-(5'-triphosphoryl-3',4'-trihydroxy-2'-oxopentyl)-amino-4-oxopyrimidine (R04639, EC 3.5.4.16). Catalysed by GTP cyclohydrolase IA: folE; GTP cyclohydrolase I: ALEK_2874.
Step 5: 7,8-Dihydroneopterin 3'-triphosphate <=> 6-Carboxy-5,6,7,8-tetrahydropterin. 7,8-Dihydroneopterin 3'-triphosphate + H2O <=> 6-Carboxy-5,6,7,8-tetrahydropterin + Acetaldehyde + Triphosphate (R09959, EC 4.1.2.50). Catalysed by 6-pyruvoyltetrahydropterin/6-carboxytetrahydropterin synthase: queD (ALEK_0451).
Step 6: 6-Carboxy-5,6,7,8-tetrahydropterin <=> 7-Carboxy-7-carbaguanine. 6-Carboxy-5,6,7,8-tetrahydropterin <=> 7-Carboxy-7-carbaguanine + Ammonia (R10002, EC 4.3.99.3). Catalysed by 7-carboxy-7-deazaguanine synthase: queE (ALEK_0450).
Step 7: 7-Carboxy-7-carbaguanine <=> 7-Cyano-7-carbaguanine. 2 ATP + Ammonia + 7-Carboxy-7-carbaguanine <=> 2 AMP + 2 Diphosphate + 7-Cyano-7-carbaguanine (R09978, EC 6.3.4.20). Catalysed by 7-cyano-7-deazaguanine synthase: queC (ALEK_0452).
Step 8: 7-Cyano-7-carbaguanine <=> 7-Aminomethyl-7-carbaguanine. 7-Aminomethyl-7-carbaguanine + 2 NADP+ <=> 7-Cyano-7-carbaguanine + 2 NADPH + 2 H+ (R07605, EC 1.7.1.13). Catalysed by 7-cyano-7-deazaguanine reductase: queF (ALEK_0007).

Shikimate pathway, phosphoenolpyruvate + erythrose-4P => chorismate (module M00022, complete in this genome)
Step 1: Phosphoenolpyruvate + D-Erythrose 4-phosphate <=> 2-Dehydro-3-deoxy-D-arabino-heptonate 7-phosphate. Phosphoenolpyruvate + D-Erythrose 4-phosphate + H2O <=> 2-Dehydro-3-deoxy-D-arabino-heptonate 7-phosphate + Orthophosphate (R01826, EC 2.5.1.54). Catalysed by 3-deoxy-7-phosphoheptulonate synthase: aroG (ALEK_3126).
Step 2: 2-Dehydro-3-deoxy-D-arabino-heptonate 7-phosphate <=> 3-Dehydroquinate. 2-Dehydro-3-deoxy-D-arabino-heptonate 7-phosphate <=> 3-Dehydroquinate + Orthophosphate (R03083, EC 4.2.3.4). Catalysed by 3-dehydroquinate synthase: aroB (ALEK_1638).
Step 3: 3-Dehydroquinate <=> 3-Dehydroshikimate. 3-Dehydroquinate <=> 3-Dehydroshikimate + H2O (R03084, EC 4.2.1.10). Catalysed by 3-dehydroquinate dehydratase II: aroD (ALEK_0746).
Step 4: 3-Dehydroshikimate <=> Shikimate. Shikimate + NADP+ <=> 3-Dehydroshikimate + NADPH + H+ (R02413, EC 1.1.1.25). Catalysed by shikimate dehydrogenase: aroE (ALEK_1967).
Step 5: Shikimate <=> Shikimate 3-phosphate. ATP + Shikimate <=> ADP + Shikimate 3-phosphate (R02412, EC 2.7.1.71). Catalysed by shikimate kinase: aroK (ALEK_0628).
Step 6: Shikimate 3-phosphate <=> 5-O-(1-Carboxyvinyl)-3-phosphoshikimate. Phosphoenolpyruvate + Shikimate 3-phosphate <=> Orthophosphate + 5-O-(1-Carboxyvinyl)-3-phosphoshikimate (R03460, EC 2.5.1.19). Catalysed by 3-phosphoshikimate 1-carboxyvinyltransferase: aroA (ALEK_0442).
Step 7: 5-O-(1-Carboxyvinyl)-3-phosphoshikimate <=> Chorismate. 5-O-(1-Carboxyvinyl)-3-phosphoshikimate <=> Chorismate + Orthophosphate (R01714, EC 4.2.3.5). Catalysed by chorismate synthase: aroC (ALEK_2683).

Citrate cycle, first carbon oxidation, oxaloacetate => 2-oxoglutarate (module M00010, complete in this genome)
Step 1: Oxaloacetate + Acetyl-CoA <=> Citrate. Citrate + CoA <=> Acetyl-CoA + H2O + Oxaloacetate (R00351, EC 2.3.3.1, 2.3.3.5). Catalysed by citrate synthase: ALEK_2970; 2-methylcitrate synthase: prpC (ALEK_3022).
Step 2: Citrate <=> Isocitrate. Citrate <=> cis-Aconitate + H2O (R01325, EC 4.2.1.3). Catalysed by aconitate hydratase 2 / 2-methylisocitrate dehydratase: acnB (ALEK_1478); aconitate hydratase A / 2-methylisocitrate dehydratase: acnA (ALEK_2188). Then: Isocitrate <=> cis-Aconitate + H2O (R01900, EC 4.2.1.3). Catalysed by aconitate hydratase 2 / 2-methylisocitrate dehydratase: acnB; aconitate hydratase A / 2-methylisocitrate dehydratase: acnA. Alternatively: Citrate <=> Isocitrate (R01324, EC 4.2.1.3). Catalysed by aconitate hydratase 2 / 2-methylisocitrate dehydratase: acnB; aconitate hydratase A / 2-methylisocitrate dehydratase: acnA.
Step 3: Isocitrate <=> 2-Oxoglutarate. Isocitrate + NADP+ <=> Oxalosuccinate + NADPH + H+ (R01899, EC 1.1.1.42). Catalysed by isocitrate dehydrogenase: icd (ALEK_2123). Then: Oxalosuccinate <=> 2-Oxoglutarate + CO2 (R00268, EC 1.1.1.42). Catalysed by isocitrate dehydrogenase: icd. Alternatively: Isocitrate + NADP+ <=> 2-Oxoglutarate + CO2 + NADPH + H+ (R00267, EC 1.1.1.42). Catalysed by isocitrate dehydrogenase: icd.

UDP-MurNAc biosynthesis, Fru-6P => UDP-MurNAc (module M00995, complete in this genome)
Step 1: D-Fructose 6-phosphate <=> D-Glucosamine 6-phosphate. L-Glutamine + D-Fructose 6-phosphate <=> L-Glutamate + D-Glucosamine 6-phosphate (R00768, EC 2.6.1.16). Catalysed by glutamine---fructose-6-phosphate transaminase (isomerizing): glmS (ALEK_0710).
Step 2: D-Glucosamine 6-phosphate <=> alpha-D-Glucosamine 1-phosphate. alpha-D-Glucosamine 1-phosphate <=> D-Glucosamine 6-phosphate (R02060, EC 5.4.2.10). Catalysed by phosphoglucosamine mutase: glmM (ALEK_0237).
Step 3: alpha-D-Glucosamine 1-phosphate <=> N-Acetyl-alpha-D-glucosamine 1-phosphate. Acetyl-CoA + alpha-D-Glucosamine 1-phosphate <=> CoA + N-Acetyl-alpha-D-glucosamine 1-phosphate (R05332, EC 2.3.1.157). Catalysed by bifunctional UDP-N-acetylglucosamine pyrophosphorylase / glucosamine-1-phosphate N-acetyltransferase: glmU (ALEK_3255).
Step 4: N-Acetyl-alpha-D-glucosamine 1-phosphate <=> UDP-N-acetyl-alpha-D-glucosamine. UTP + N-Acetyl-alpha-D-glucosamine 1-phosphate <=> Diphosphate + UDP-N-acetyl-alpha-D-glucosamine (R00416, EC 2.7.7.23). Catalysed by bifunctional UDP-N-acetylglucosamine pyrophosphorylase / glucosamine-1-phosphate N-acetyltransferase: glmU.
Step 5: UDP-N-acetyl-alpha-D-glucosamine <=> UDP-N-acetyl-3-(1-carboxyvinyl)-D-glucosamine. Phosphoenolpyruvate + UDP-N-acetyl-alpha-D-glucosamine <=> UDP-N-acetyl-3-(1-carboxyvinyl)-D-glucosamine + Orthophosphate (R00660, EC 2.5.1.7). Catalysed by UDP-N-acetylglucosamine 1-carboxyvinyltransferase: murA (ALEK_2623).
Step 6: UDP-N-acetyl-3-(1-carboxyvinyl)-D-glucosamine <=> UDP-N-acetylmuramate. UDP-N-acetylmuramate + NAD+ <=> UDP-N-acetyl-3-(1-carboxyvinyl)-D-glucosamine + NADH + H+ (R03191, EC 1.3.1.98). Catalysed by UDP-N-acetylmuramate dehydrogenase: murB (ALEK_3294). Alternatively: UDP-N-acetylmuramate + NADP+ <=> UDP-N-acetyl-3-(1-carboxyvinyl)-D-glucosamine + NADPH + H+ (R03192, EC 1.3.1.98). Catalysed by UDP-N-acetylmuramate dehydrogenase: murB.

Tryptophan biosynthesis, chorismate => tryptophan (module M00023, complete in this genome)
Step 1: Chorismate <=> Anthranilate. Chorismate + Ammonia <=> Anthranilate + Pyruvate + H2O (R00985, EC 4.1.3.27). Catalysed by anthranilate synthase component I: trpE (ALEK_0958); anthranilate synthase component II: trpG (ALEK_2957). Alternatively: Chorismate + L-Glutamine <=> Anthranilate + Pyruvate + L-Glutamate (R00986, EC 4.1.3.27). Catalysed by anthranilate synthase component I: trpE; anthranilate synthase component II: trpG.
Step 2: Anthranilate <=> N-(5-Phospho-D-ribosyl)anthranilate. N-(5-Phospho-D-ribosyl)anthranilate + Diphosphate <=> Anthranilate + 5-Phospho-alpha-D-ribose 1-diphosphate (R01073, EC 2.4.2.18). Catalysed by anthranilate phosphoribosyltransferase: trpD (ALEK_1790).
Step 3: N-(5-Phospho-D-ribosyl)anthranilate <=> 1-(2-Carboxyphenylamino)-1-deoxy-D-ribulose 5-phosphate (R03509, EC 5.3.1.24). Catalysed by phosphoribosylanthranilate isomerase: trpF (ALEK_2480).
Step 4: 1-(2-Carboxyphenylamino)-1-deoxy-D-ribulose 5-phosphate <=> Indoleglycerol phosphate. 1-(2-Carboxyphenylamino)-1-deoxy-D-ribulose 5-phosphate <=> Indoleglycerol phosphate + CO2 + H2O (R03508, EC 4.1.1.48). Catalysed by indole-3-glycerol phosphate synthase: trpC (ALEK_2470).
Step 5: Indoleglycerol phosphate <=> L-Tryptophan. L-Serine + Indoleglycerol phosphate <=> L-Tryptophan + D-Glyceraldehyde 3-phosphate + H2O (R02722, EC 4.2.1.20). Catalysed by tryptophan synthase alpha chain: trpA (ALEK_2793); tryptophan synthase beta chain: trpB1 (ALEK_1013), trpB2 (ALEK_1775).

Denitrification, nitrate => nitrogen (module M00529, complete in this genome)
Step 1: Nitrate <=> Nitrite. Nitrite + Acceptor + H2O <=> Nitrate + Reduced acceptor (R00798, EC 1.7.99.-). Catalysed by nitrate reductase (cytochrome): napA (ALEK_0575), ALEK_1016; nitrate reductase (cytochrome), electron transfer subunit: ALEK_1017.
- Alternative to step 1: Nitrate <=> Nitrite. 2 Ferrocytochrome + Nitrate <=> 2 Ferricytochrome + Nitrite + H2O (R03071, EC 1.9.6.1). Catalysed by nitrate reductase (cytochrome): napA, ALEK_1016.
Step 2: Nitrite <=> Nitric oxide. Nitric oxide + H2O + Ferricytochrome c <=> Nitrite + Ferrocytochrome c + H+ (R00783, EC 1.7.2.1). Catalysed by nitrite reductase (NO-forming) / hydroxylamine reductase: ALEK_0533. Alternatively: Nitric oxide + H2O + Oxidized azurin <=> Nitrite + Reduced azurin + H+ (R00785, EC 1.7.2.1). Catalysed by nitrite reductase (NO-forming) / hydroxylamine reductase: ALEK_0533.
Step 3: Nitric oxide <=> Nitrous oxide. 2 Nitric oxide + 2 Ferrocytochrome c + 2 H+ <=> Nitrous oxide + 2 Ferricytochrome c + H2O (R00294, EC 1.7.2.5). Catalysed by nitric oxide reductase subunit B: ALEK_0535, ALEK_2255.
Step 4: Nitrous oxide <=> Nitrogen. Nitrogen + 2 Ferricytochrome c + H2O <=> Nitrous oxide + 2 Ferrocytochrome c + 2 H+ (R02804, EC 1.7.2.4). Catalysed by nitrous-oxide reductase: nosZ (ALEK_2722).

Ornithine biosynthesis, glutamate => ornithine (module M00028, complete in this genome)
Step 1: L-Glutamate <=> N-Acetyl-L-glutamate. Acetyl-CoA + L-Glutamate <=> CoA + N-Acetyl-L-glutamate (R00259, EC 2.3.1.1). Catalysed by amino-acid N-acetyltransferase: ALEK_2164; glutamate N-acetyltransferase / amino-acid N-acetyltransferase: argJ (ALEK_2521).
Step 2: N-Acetyl-L-glutamate <=> N-Acetyl-L-glutamate 5-phosphate. ATP + N-Acetyl-L-glutamate <=> ADP + N-Acetyl-L-glutamate 5-phosphate (R02649, EC 2.7.2.8). Catalysed by acetylglutamate kinase: argB (ALEK_0461).
Step 3: N-Acetyl-L-glutamate 5-phosphate <=> N-Acetyl-L-glutamate 5-semialdehyde. N-Acetyl-L-glutamate 5-semialdehyde + Orthophosphate + NADP+ <=> N-Acetyl-L-glutamate 5-phosphate + NADPH + H+ (R03443, EC 1.2.1.38). Catalysed by N-acetyl-gamma-glutamyl-phosphate reductase: argC (ALEK_0929).
Step 4: N-Acetyl-L-glutamate 5-semialdehyde <=> N-Acetylornithine. N-Acetylornithine + 2-Oxoglutarate <=> N-Acetyl-L-glutamate 5-semialdehyde + L-Glutamate (R02283, EC 2.6.1.11). Catalysed by acetylornithine/N-succinyldiaminopimelate aminotransferase: argD.
Step 5: N-Acetylornithine <=> L-Ornithine. N-Acetylornithine + L-Glutamate <=> L-Ornithine + N-Acetyl-L-glutamate (R02282, EC 2.3.1.35). Catalysed by glutamate N-acetyltransferase / amino-acid N-acetyltransferase: argJ.

Guanine ribonucleotide biosynthesis, IMP => GDP,GTP (module M00050, complete in this genome)
Step 1: IMP <=> Xanthosine 5'-phosphate. IMP + NAD+ + H2O <=> Xanthosine 5'-phosphate + NADH + H+ (R01130, EC 1.1.1.205). Catalysed by IMP dehydrogenase: guaB (ALEK_1587).
Step 2: Xanthosine 5'-phosphate <=> GMP. ATP + Xanthosine 5'-phosphate + Ammonia <=> AMP + Diphosphate + GMP (R01230, EC 6.3.5.2). Catalysed by GMP synthase (glutamine-hydrolysing): guaA (ALEK_2320). Alternatively: ATP + Xanthosine 5'-phosphate + L-Glutamine + H2O <=> AMP + Diphosphate + GMP + L-Glutamate (R01231, EC 6.3.5.2). Catalysed by GMP synthase (glutamine-hydrolysing): guaA.
Step 3: GMP <=> GDP. ATP + GMP <=> ADP + GDP (R00332, EC 2.7.4.8). Catalysed by guanylate kinase: gmk (ALEK_0805).
Step 4: GDP <=> GTP. ATP + GDP <=> ADP + GTP (R00330, EC 2.7.4.6). Catalysed by nucleoside-diphosphate kinase: ndk.

Pyrimidine ribonucleotide biosynthesis, UMP => UDP/UTP,CDP/CTP (module M00052, complete in this genome)
Step 1: UMP <=> UDP. ATP + UMP <=> ADP + UDP (R00158, EC 2.7.4.22). Catalysed by uridylate kinase: pyrH (ALEK_0954).
Step 2: UDP <=> UTP. ATP + UDP <=> ADP + UTP (R00156, EC 2.7.4.6). Catalysed by nucleoside-diphosphate kinase: ndk.
Step 3: UTP <=> CTP. ATP + UTP + Ammonia <=> ADP + Orthophosphate + CTP (R00571, EC 6.3.4.2). Catalysed by CTP synthase: pyrG (ALEK_3350). Alternatively: ATP + UTP + L-Glutamine + H2O <=> ADP + Orthophosphate + CTP + L-Glutamate (R00573, EC 6.3.4.2). Catalysed by CTP synthase: pyrG.
Step 4: CTP <=> CDP. ATP + CDP <=> ADP + CTP (R00570, EC 2.7.4.6). Catalysed by nucleoside-diphosphate kinase: ndk.

ADP-LDmanHep biosynthesis, sedoheptulose-7P => ADP-LDmanHep (module M00064, complete in this genome)
Step 1: Sedoheptulose 7-phosphate <=> D-glycero-beta-D-manno-Heptose 7-phosphate (R05645, EC 5.3.1.28). Catalysed by D-sedoheptulose 7-phosphate isomerase: ALEK_0996, gmhA (ALEK_2529).
Step 2: D-glycero-beta-D-manno-Heptose 7-phosphate <=> D-glycero-beta-D-manno-Heptose 1,7-bisphosphate. ATP + D-glycero-beta-D-manno-Heptose 7-phosphate <=> ADP + D-glycero-beta-D-manno-Heptose 1,7-bisphosphate (R05646, EC 2.7.1.167). Catalysed by D-beta-D-heptose 7-phosphate kinase / D-beta-D-heptose 1-phosphate adenosyltransferase: waaE (ALEK_2528).
Step 3: D-glycero-beta-D-manno-Heptose 1,7-bisphosphate <=> D-glycero-beta-D-manno-Heptose 1-phosphate. D-glycero-beta-D-manno-Heptose 1,7-bisphosphate + H2O <=> D-glycero-beta-D-manno-Heptose 1-phosphate + Orthophosphate (R05647, EC 3.1.3.82). Catalysed by D-glycero-D-manno-heptose 1,7-bisphosphate phosphatase: gmhB1 (ALEK_0998), gmhB2 (ALEK_2526).
Step 4: D-glycero-beta-D-manno-Heptose 1-phosphate <=> ADP-D-glycero-beta-D-manno-heptose. ATP + D-glycero-beta-D-manno-Heptose 1-phosphate <=> Diphosphate + ADP-D-glycero-beta-D-manno-heptose (R05644, EC 2.7.7.70). Catalysed by D-beta-D-heptose 7-phosphate kinase / D-beta-D-heptose 1-phosphate adenosyltransferase: waaE.
Step 5: ADP-D-glycero-beta-D-manno-heptose <=> ADP-L-glycero-beta-D-manno-heptose (R05176, EC 5.1.3.20). Catalysed by ADP-L-glycero-D-manno-heptose 6-epimerase: waaD (ALEK_2527).

NAD biosynthesis, aspartate => quinolinate => NAD (module M00115, complete in this genome)
Step 1: L-Aspartate <=> Iminoaspartate. L-Aspartate + Oxygen <=> Iminoaspartate + Hydrogen peroxide (R00481, EC 1.4.3.16). Catalysed by L-aspartate oxidase: nadB (ALEK_2323).
Step 2: Iminoaspartate <=> Quinolinate. Quinolinate + 2 H2O + Orthophosphate <=> Iminoaspartate + Glycerone phosphate (R04292, EC 2.5.1.72). Catalysed by quinolinate synthase: nadA (ALEK_0426).
Step 3: Quinolinate <=> Nicotinate D-ribonucleotide. Nicotinate D-ribonucleotide + Diphosphate + CO2 <=> Quinolinate + 5-Phospho-alpha-D-ribose 1-diphosphate (R03348, EC 2.4.2.19). Catalysed by nicotinate-nucleotide pyrophosphorylase (carboxylating): nadC (ALEK_0427).
Step 4: Nicotinate D-ribonucleotide <=> Deamino-NAD+. ATP + Nicotinate D-ribonucleotide <=> Diphosphate + Deamino-NAD+ (R03005, EC 2.7.7.18). Catalysed by nicotinate-nucleotide adenylyltransferase: nadD (ALEK_0321).
Step 5: Deamino-NAD+ <=> NAD+. ATP + Deamino-NAD+ + Ammonia <=> AMP + Diphosphate + NAD+ (R00189, EC 6.3.1.5). Catalysed by NAD+ synthase: nadE (ALEK_1998).

Pantothenate biosynthesis, valine/L-aspartate => pantothenate (module M00119, complete in this genome)
Step 1: L-Valine <=> 3-Methyl-2-oxobutanoic acid. Reaction R01214 (ilvE), as in step 5 of module M00019.
Step 2: 3-Methyl-2-oxobutanoic acid <=> 2-Dehydropantoate. 5,10-Methylenetetrahydrofolate + 3-Methyl-2-oxobutanoic acid + H2O <=> Tetrahydrofolate + 2-Dehydropantoate (R01226, EC 2.1.2.11). Catalysed by 3-methyl-2-oxobutanoate hydroxymethyltransferase: panB (ALEK_2795).
Step 3: 2-Dehydropantoate <=> (R)-Pantoate. (R)-Pantoate + NADP+ <=> 2-Dehydropantoate + NADPH + H+ (R02472, EC 1.1.1.169). Catalysed by 2-dehydropantoate 2-reductase: panE (ALEK_0356).
Step 4: New starting compound: L-Aspartate <=> beta-Alanine. L-Aspartate <=> beta-Alanine + CO2 (R00489, EC 4.1.1.11). Catalysed by aspartate 1-decarboxylase: panD (ALEK_0698).
Step 5: (R)-Pantoate + beta-Alanine <=> Pantothenate. ATP + (R)-Pantoate + beta-Alanine <=> AMP + Diphosphate + Pantothenate (R02473, EC 6.3.2.1). Catalysed by pantoate--beta-alanine ligase: panC (ALEK_3134).

Pentose phosphate pathway, non-oxidative phase, fructose-6P => ribose-5P (module M00007, complete in this genome)
Step 1: D-Fructose 6-phosphate + D-Glyceraldehyde 3-phosphate <=> D-Erythrose 4-phosphate + D-Xylulose 5-phosphate (R01067, EC 2.2.1.1). Catalysed by transketolase: tkt (ALEK_3201).
Step 2: D-Erythrose 4-phosphate + D-Fructose 6-phosphate <=> Sedoheptulose 7-phosphate + D-Glyceraldehyde 3-phosphate. Sedoheptulose 7-phosphate + D-Glyceraldehyde 3-phosphate <=> D-Erythrose 4-phosphate + D-Fructose 6-phosphate (R08575, EC 2.2.1.2). Catalysed by transaldolase: tal (ALEK_3127).
Step 3: Sedoheptulose 7-phosphate + D-Glyceraldehyde 3-phosphate <=> D-Ribose 5-phosphate + D-Xylulose 5-phosphate (R01641, EC 2.2.1.1). Catalysed by transketolase: tkt.
Step 4: D-Xylulose 5-phosphate <=> D-Ribulose 5-phosphate. D-Ribulose 5-phosphate <=> D-Xylulose 5-phosphate (R01529, EC 5.1.3.1). Catalysed by ribulose-phosphate 3-epimerase: rpe (ALEK_2481).
Step 5: D-Ribulose 5-phosphate <=> D-Ribose 5-phosphate. D-Ribose 5-phosphate <=> D-Ribulose 5-phosphate (R01056, EC 5.3.1.6). Catalysed by ribose 5-phosphate isomerase B: rpiB (ALEK_0942).

Coenzyme A biosynthesis, pantothenate => CoA (module M00120, complete in this genome)
Step 1: Pantothenate <=> D-4'-Phosphopantothenate. ATP + Pantothenate <=> ADP + D-4'-Phosphopantothenate (R03018, EC 2.7.1.33). Catalysed by type III pantothenate kinase: coaX (ALEK_0504).
Step 2: D-4'-Phosphopantothenate <=> (R)-4'-Phosphopantothenoyl-L-cysteine. CTP + D-4'-Phosphopantothenate + L-Cysteine <=> CMP + Diphosphate + (R)-4'-Phosphopantothenoyl-L-cysteine (R04231, EC 6.3.2.5). Catalysed by phosphopantothenoylcysteine decarboxylase / phosphopantothenate---cysteine ligase: dfp (ALEK_3254).
Step 3: (R)-4'-Phosphopantothenoyl-L-cysteine <=> Pantetheine 4'-phosphate. (R)-4'-Phosphopantothenoyl-L-cysteine <=> Pantetheine 4'-phosphate + CO2 (R03269, EC 4.1.1.36). Catalysed by phosphopantothenoylcysteine decarboxylase / phosphopantothenate---cysteine ligase: dfp.
Step 4: Pantetheine 4'-phosphate <=> Dephospho-CoA. ATP + Pantetheine 4'-phosphate <=> Diphosphate + Dephospho-CoA (R03035, EC 2.7.7.3). Catalysed by pantetheine-phosphate adenylyltransferase: coaD (ALEK_2181).
Step 5: Dephospho-CoA <=> CoA. ATP + Dephospho-CoA <=> ADP + CoA (R00130, EC 2.7.1.24). Catalysed by dephospho-CoA kinase: coaE (ALEK_0138).

Biotin biosynthesis, pimeloyl-ACP/CoA => biotin (module M00123, complete in this genome)
Step 1: Pimeloyl-[acyl-carrier protein] <=> 8-Amino-7-oxononanoate. Pimeloyl-[acyl-carrier protein] + L-Alanine <=> 8-Amino-7-oxononanoate + Acyl-carrier protein + CO2 (R10124, EC 2.3.1.47). Catalysed by 8-amino-7-oxononanoate synthase: bioF (ALEK_3076).
Step 2: New starting compound: Pimeloyl-CoA <=> 8-Amino-7-oxononanoate. Pimeloyl-CoA + L-Alanine <=> 8-Amino-7-oxononanoate + CoA + CO2 (R03210, EC 2.3.1.47). Catalysed by 8-amino-7-oxononanoate synthase: bioF.
Step 3: 8-Amino-7-oxononanoate <=> 7,8-Diaminononanoate. S-Adenosyl-L-methionine + 8-Amino-7-oxononanoate <=> S-Adenosyl-4-methylthio-2-oxobutanoate + 7,8-Diaminononanoate (R03231, EC 2.6.1.62). Catalysed by adenosylmethionine---8-amino-7-oxononanoate aminotransferase: bioA (ALEK_2713).
Step 4: 7,8-Diaminononanoate <=> Dethiobiotin. ATP + 7,8-Diaminononanoate + CO2 <=> ADP + Orthophosphate + Dethiobiotin (R03182, EC 6.3.3.3). Catalysed by dethiobiotin synthetase: bioD (ALEK_2811).
Step 5: Dethiobiotin <=> Biotin. Dethiobiotin + Sulfur donor + 2 S-Adenosyl-L-methionine + 2 e- + 2 H+ <=> Biotin + 2 L-Methionine + 2 5'-Deoxyadenosine (R01078, EC 2.8.1.6). Catalysed by biotin synthase: bioB (ALEK_3291).

Assimilatory nitrate reduction, nitrate => ammonia (module M00531, complete in this genome)
Step 1: Nitrate <=> Nitrite. Nitrite + H2O + 2 Oxidized ferredoxin <=> Nitrate + 2 Reduced ferredoxin (R00791, EC 1.7.7.2). Catalysed by ferredoxin-nitrate reductase: narB (ALEK_3164). Alternatively: Reaction R00798 (napA, ALEK_1016, ALEK_1017), as in step 1 of module M00529.
Step 2: Nitrite <=> Ammonia. Ammonia + 2 H2O + 6 Oxidized ferredoxin <=> Nitrite + 6 Reduced ferredoxin + 6 H+ (R00790, EC 1.7.7.1). Catalysed by ferredoxin-nitrite reductase: ALEK_3087, nirA (ALEK_3165). Alternatively: Ammonia + 3 NAD+ + 2 H2O <=> Nitrite + 3 NADH + 3 H+ (R00787, EC 1.7.1.4). Catalysed by nitrite reductase [NAD(P)H] small subunit: nirD (ALEK_3175); nitrite reductase [NAD(P)H] large subunit: nirB (ALEK_3174). Alternatively: Ammonia + 3 NADP+ + 2 H2O <=> Nitrite + 3 NADPH + 3 H+ (R00789, EC 1.7.1.4). Catalysed by nitrite reductase [NAD(P)H] small subunit: nirD; nitrite reductase [NAD(P)H] large subunit: nirB.

Molybdenum cofactor biosynthesis, GTP => molybdenum cofactor (module M00880, complete in this genome)
Step 1: GTP <=> (8S)-3',8-Cyclo-7,8-dihydroguanosine 5'-triphosphate. GTP + S-Adenosyl-L-methionine + Reduced acceptor <=> (8S)-3',8-Cyclo-7,8-dihydroguanosine 5'-triphosphate + 5'-Deoxyadenosine + L-Methionine + Acceptor (R09394, EC 4.1.99.22). Catalysed by GTP 3',8-cyclase: moaA (ALEK_0589).
Step 2: (8S)-3',8-Cyclo-7,8-dihydroguanosine 5'-triphosphate <=> Precursor Z. (8S)-3',8-Cyclo-7,8-dihydroguanosine 5'-triphosphate + H2O <=> Precursor Z + Diphosphate (R11372, EC 4.6.1.17). Catalysed by cyclic pyranopterin monophosphate synthase: moaC (ALEK_3365).
Step 3: Precursor Z <=> Molybdopterin. Precursor Z + 2 Thiocarboxy-[sulfur-carrier protein] <=> Molybdopterin + 2 Sulfur-carrier protein (R09395, EC 2.8.1.12). Catalysed by molybdopterin synthase catalytic subunit: moaE (ALEK_2940).
Step 4: Molybdopterin <=> Adenylated molybdopterin. ATP + Molybdopterin <=> Diphosphate + Adenylated molybdopterin (R09726, EC 2.7.7.75). Catalysed by molybdopterin adenylyltransferase: mogA (ALEK_1643).
Step 5: Adenylated molybdopterin <=> Molybdoenzyme molybdenum cofactor. Adenylated molybdopterin + Molybdate <=> Molybdoenzyme molybdenum cofactor + AMP + H2O (R09735, EC 2.10.1.1). Catalysed by molybdopterin molybdotransferase: moeA1 (ALEK_0453), moeA2 (ALEK_1333), moeA3 (ALEK_1888).

Menaquinone biosynthesis, modified futalosine pathway (module M00931, complete in this genome)
Step 1: Chorismate <=> 3-[(1-Carboxyvinyl)oxy]benzoate. Chorismate <=> 3-[(1-Carboxyvinyl)oxy]benzoate + H2O (R10666, EC 4.2.1.151). Catalysed by chorismate dehydratase: mqnA2 (ALEK_2942).
Step 2: 3-[(1-Carboxyvinyl)oxy]benzoate <=> 6-Amino-6-deoxyfutalosine. S-Adenosyl-L-methionine + 3-[(1-Carboxyvinyl)oxy]benzoate + H2O <=> 6-Amino-6-deoxyfutalosine + L-Methionine + HCO3- (R10667, EC 2.5.1.120). Catalysed by aminodeoxyfutalosine synthase: ALEK_3080.
Step 3: 6-Amino-6-deoxyfutalosine <=> Dehypoxanthine futalosine. 6-Amino-6-deoxyfutalosine + H2O <=> Dehypoxanthine futalosine + Adenine (R10668, EC 3.2.2.30). Catalysed by adenosylhomocysteine/aminodeoxyfutalosine nucleosidase: pfs (ALEK_2654).
Step 4: Dehypoxanthine futalosine <=> Cyclic dehypoxanthine futalosine. Dehypoxanthine futalosine + S-Adenosyl-L-methionine <=> Cyclic dehypoxanthine futalosine + 5'-Deoxyadenosine + L-Methionine (R08588, EC 1.21.98.1). Catalysed by cyclic dehypoxanthinyl futalosine synthase: mqnC (ALEK_1843).
Step 5: Cyclic dehypoxanthine futalosine <=> 1,4-Dihydroxy-6-naphthoate. Cyclic dehypoxanthine futalosine <=> 1,4-Dihydroxy-6-naphthoate + Glycerone (R08589, EC 4.1.99.29). Catalysed by 5,8-dihydroxy-2-naphthoate synthase: mqnD (ALEK_3295).

Adenine ribonucleotide biosynthesis, IMP => ADP,ATP (module M00049, complete in this genome)
Step 1: IMP <=> N6-(1,2-Dicarboxyethyl)-AMP. GTP + IMP + L-Aspartate <=> GDP + Orthophosphate + N6-(1,2-Dicarboxyethyl)-AMP (R01135, EC 6.3.4.4). Catalysed by adenylosuccinate synthase: purA (ALEK_0152).
Step 2: N6-(1,2-Dicarboxyethyl)-AMP <=> AMP. N6-(1,2-Dicarboxyethyl)-AMP <=> Fumarate + AMP (R01083, EC 4.3.2.2). Catalysed by adenylosuccinate lyase: purB (ALEK_0013).
Step 3: AMP <=> ADP. ATP + AMP <=> 2 ADP (R00127, EC 2.7.4.3). Catalysed by adenylate kinase: adk1 (ALEK_1101), adk2 (ALEK_1596).
Step 4: ADP <=> ATP. ATP + NDP <=> ADP + Nucleoside triphosphate (R00331, EC 2.7.4.6). Catalysed by nucleoside-diphosphate kinase: ndk.

CMP-KDO biosynthesis, ribulose-5P => CMP-KDO (module M00063, complete in this genome)
Step 1: D-Ribulose 5-phosphate <=> D-Arabinose 5-phosphate. D-Arabinose 5-phosphate <=> D-Ribulose 5-phosphate (R01530, EC 5.3.1.13). Catalysed by arabinose-5-phosphate isomerase: kpsF (ALEK_0101).
